Tyrosine metabolism in Homo sapiens
Subsystem of MALME_3M_Zielinski_2017_core (PhysiCelldFBA/dfba_sbml_models), a genome-scale metabolic model of Homo sapiens. It holds 4 reactions and 4 genes.
The model file names no subsystems; reactions are grouped by the subsystem or pathway that their identifiers have in BiGG, VMH, KEGG or MetaCyc, so a group may be only a fragment of its pathway.

1. 4-Hydroxyphenylpyruvate:oxygen oxidoreductase (34HPPOR), EC 1.13.11.27
   3-(4-Hydroxyphenyl)pyruvate + O2 => CO2 + Homogentisate  (cytosol)
   Genes: HPD

2. Homogentisate:oxygen 1,2-oxidoreductase (decyclizing) (HGNTOR), EC 1.13.11.5
   Homogentisate + O2 => 4-Maleylacetoacetate + H+  (cytosol)
   Genes: HGD

3. maleylacetoacetate isomerase (MACACI), EC 5.2.1.2
   4-Maleylacetoacetate => 4-Fumarylacetoacetate  (cytosol)
   Genes: GSTZ1 or GSTZ1 or GSTZ1

4. fumarylacetoacetase (FUMAC), EC 3.7.1.2
   4-Fumarylacetoacetate + H2O => Acetoacetate + Fumarate + H+  (cytosol)
   Genes: FAH

Genes: HPD, FAH, HGD, GSTZ1